Shewanella_baltica_A7_bc53_testmultiplegenomes (TheMEMOLab/SalmonMicrobialGenomeAtlas_SMGA): Exchange and demand reactions
Organism: Shewanella baltica
5 reactions.

Boundary reactions, cytosol, both ways: S-Adenosyl-4-methylthio-2-oxobutanoate.

Boundary reactions, extracellular space, both ways: Methane; Enterochelin; Fe-enterobactin; Tungstate.